Cardiolipin Biosynthesis CL(i-14:0/i-16:0/i-22:0/i-18:0) (SMP0063255, PW064214)

Organism: Homo sapiens
Category: Disease

Description
Cardiolipin (CL) is an important component of the inner mitochondrial membrane where it constitutes about 20% of the total lipid composition. It is essential for the optimal function of numerous enzymes that are involved in mitochondrial energy metabolism. (Wikipedia) Cardiolipin biosynthesis occurs mainly in the mitochondria, but there also exists an alternative synthesis route for CDP-diacylglycerol that takes place in the endoplasmic reticulum. This second route may supplement this pathway. All membrane-localized enzymes are coloured dark green in the image. First, dihydroxyacetone phosphate (or glycerone phosphate) from glycolysis is used by the cytosolic enzyme glycerol-3-phosphate dehydrogenase [NAD(+)] to synthesize sn-glycerol 3-phosphate. Second, the mitochondrial outer membrane enzyme glycerol-3-phosphate acyltransferase esterifies an acyl-group to the sn-1 position of sn-glycerol 3-phosphate to form 1-acyl-sn-glycerol 3-phosphate (lysophosphatidic acid or LPA). Third, the enzyme 1-acyl-sn-glycerol-3-phosphate acyltransferase converts LPA into phosphatidic acid (PA or 1,2-diacyl-sn-glycerol 3-phosphate) by esterifying an acyl-group to the sn-2 position of the glycerol backbone. PA is then transferred to the inner mitochondrial membrane to continue cardiolipin synthesis. Fourth, magnesium-dependent phosphatidate cytidylyltransferase catalyzes the conversion of PA into CDP-diacylglycerol. Fifth, CDP-diacylglycerol--glycerol-3-phosphate 3-phosphatidyltransferase synthesizes phosphatidylglycerophosphate (PGP). Sixth, phosphatidylglycerophosphatase and protein-tyrosine phosphatase dephosphorylates PGP to form phosphatidylglycerol (PG). Last, cardiolipin synthase catalyzes the synthesis of cardiolipin by transferring a phosphatidyl group from a second CDP-diacylglycerol to PG. It requires a divalent metal cation cofactor. Newly synthesized cardiolipins undergo remodeling, a process carried out by the enzyme tafazzin. A mutated tafazzin gene disrupts this post-synthetic remodeling and causes Barth syndrome (BTHS), an X-linked human disease (PMID: 16973164). BTHS patients seem to lack acyl specificity and consequently, many potential cardiolipin species can exist (PMID: 16226238).

Proteins
Phosphatidate cytidylyltransferase 2 (CDS2, O95674); Cardiolipin synthase (CRLS1, Q9UJA2); CDP-diacylglycerol--glycerol-3-phosphate 3-phosphatidyltransferase, mitochondrial (PGS1, Q32NB8); Glycerol-3-phosphate acyltransferase 1, mitochondrial (GPAM, Q9HCL2); Glycerol-3-phosphate dehydrogenase [NAD(+)], cytoplasmic (GPD1, P21695); Phosphatidylglycerophosphatase and protein-tyrosine phosphatase 1 (PTPMT1, Q8WUK0); 1-acyl-sn-glycerol-3-phosphate acyltransferase epsilon (AGPAT5, Q9NUQ2)

Metabolites
CDP-DG(i-14:0/i-16:0); CDP-DG(i-22:0/i-18:0); CL(i-14:0/i-16:0/i-22:0/i-18:0); Coenzyme A; Cytidine monophosphate; Cytidine triphosphate; Dihydroxyacetone phosphate; Glycerol 3-phosphate; Hydrogen Ion; Isohexadecanoyl-CoA; Isotetradecanoyl-CoA; LPA(i-14:0/0:0); NAD; NADH; PA(i-14:0/i-16:0); PG(i-14:0/i-16:0); PGP(i-14:0/i-16:0); Phosphate; Pyrophosphate; Water

Reactions
1. NADH + Dihydroxyacetone phosphate + Hydrogen Ion => NAD + Glycerol 3-phosphate; enzyme: Glycerol-3-phosphate dehydrogenase [NAD(+)], cytoplasmic (GPD1)
2. Isotetradecanoyl-CoA + Glycerol 3-phosphate => Coenzyme A + LPA(i-14:0/0:0); enzyme: Glycerol-3-phosphate acyltransferase 1, mitochondrial (GPAM)
3. LPA(i-14:0/0:0) + Isohexadecanoyl-CoA => Coenzyme A + PA(i-14:0/i-16:0); enzyme: 1-acyl-sn-glycerol-3-phosphate acyltransferase epsilon (AGPAT5)
4. Cytidine triphosphate + PA(i-14:0/i-16:0) => CDP-DG(i-14:0/i-16:0) + Pyrophosphate; enzyme: Phosphatidate cytidylyltransferase 2 (CDS2); EC 2.7.7.41
5. CDP-DG(i-14:0/i-16:0) + Glycerol 3-phosphate => Cytidine monophosphate + PGP(i-14:0/i-16:0); enzyme: CDP-diacylglycerol--glycerol-3-phosphate 3-phosphatidyltransferase, mitochondrial (PGS1); EC 2.7.8.5
6. Water + PGP(i-14:0/i-16:0) => PG(i-14:0/i-16:0) + Phosphate; enzyme: Phosphatidylglycerophosphatase and protein-tyrosine phosphatase 1 (PTPMT1)
7. PG(i-14:0/i-16:0) + CDP-DG(i-22:0/i-18:0) => Cytidine monophosphate + CL(i-14:0/i-16:0/i-22:0/i-18:0); enzyme: Cardiolipin synthase (CRLS1)

Linked pathways
Glycolysis via Dihydroxyacetone phosphate

References
PMID 16678169, PMID 21173190, PMID 22409430, PMID 18238778, PMID 16460752, PMID 24549054, PMID 7772607, PMID 14702039, PMID 17974005